AGORA2 Moraxella catarrhalis CO72: Pentose phosphate pathway
Organism: Moraxella catarrhalis CO72
12 reactions and 10 genes.
Reactions are grouped by the subsystem they have in other AGORA2 strains.

- ATP + 2-deoxy-D-ribose → 2-deoxy-D-ribose 5-phosphate(2-) + ADP + proton in the cytoplasm. Deoxyribokinase (EC 2.7.1.15), encoded by E9W_RS01220.
- 2-Deoxy-D-ribose 1-phosphate ⇌ 2-deoxy-D-ribose 5-phosphate(2-) in the cytoplasm. 2-Deoxy-D-Ribose 1-Phosphate 1, 5-Phosphomutase Ec:5.4.2.7, encoded by E9W_RS03740.
- Sedoheptulose 1,7-bisphosphate ⇌ Dihydroxyacetone phosphate + D-Erythrose 4-phosphate in the cytoplasm. Sedoheptulose 1,7-bisphosphate D-glyceraldehyde-3-phosphate-lyase (EC 4.1.2.13), encoded by E9W_RS02360.
- Glyceraldehyde 3-phosphate + Sedoheptulose 7-phosphate ⇌ D-Erythrose 4-phosphate + D-Fructose 6-phosphate in the cytoplasm. Transaldolase (EC 2.2.1.2), no gene assigned.
- D-Erythrose 4-phosphate + D-xylulose 5-phosphate(2-) ⇌ D-Fructose 6-phosphate + Glyceraldehyde 3-phosphate in the cytoplasm. Transketolase (EC 2.2.1.1), encoded by 857573.3.947_42.peg.
- proton + Thiamine diphosphate + D-xylulose 5-phosphate(2-) ⇌ alpha,beta-Dihydroxyethyl-ThDP + Glyceraldehyde 3-phosphate in the cytoplasm. D-xylulose-5-phosphate:thiamin diphosphate glycolaldehydetransferase, encoded by WP_003660356.1.
- alpha-D-Ribose 5-phosphate + D-xylulose 5-phosphate(2-) ⇌ Glyceraldehyde 3-phosphate + Sedoheptulose 7-phosphate in the cytoplasm. Transketolase (EC 2.2.1.1), encoded by 857573.3.947_42.peg.
- alpha-D-Ribose 1-phosphate ⇌ alpha-D-Ribose 5-phosphate in the cytoplasm. Phosphopentomutase (EC 5.4.2.-, 5.4.2.2, 5.4.2.7), encoded by E9W_RS03740.
- ATP + alpha-D-Ribose 5-phosphate ⇌ AMP + proton + 5-Phospho-alpha-D-ribose 1-diphosphate in the cytoplasm. Phosphoribosylpyrophosphate Synthetase (EC 2.7.6.1), encoded by E9W_RS05955 or DQN50_RS00855.
- alpha-D-Ribose 5-phosphate ⇌ D-ribulose 5-phosphate(2-) in the cytoplasm. Ribose-5-Phosphate Isomerase (EC 5.3.1.6), encoded by 857573.3.596_39.peg.
- D-ribulose 5-phosphate(2-) ⇌ D-xylulose 5-phosphate(2-) in the cytoplasm. Ribulose 5-Phosphate 3-Epimerase (EC 5.1.3.1), encoded by rpe or E9W_RS02575.
- ATP + D-ribose → ADP + proton + alpha-D-Ribose 5-phosphate in the cytoplasm. Ribokinase (EC 2.7.1.15), encoded by E9W_RS01220.

Genes: E9W_RS01220, E9W_RS02360, E9W_RS03740, E9W_RS05955, DQN50_RS00855, rpe, E9W_RS02575, 857573.3.596_39.peg, WP_003660356.1, 857573.3.947_42.peg